# C5-Branched dibasic acid metabolism - Escherichia coli B REL606
KEGG pathway ebr00660
Organism: Escherichia coli B REL606 (Prokaryotes > Bacteria > Enterobacteria > Escherichia)
The steps and any description are KEGG's general ones. This genome's genes are matched to them by orthology.
Class: Metabolism > Carbohydrate metabolism

## Isoleucine biosynthesis, pyruvate => 2-oxobutanoate (module M00535, partly present)
Step 1: Pyruvate => (R)-2-Methylmalate. Reaction R07399. No gene is listed for this step.
Step 2: (R)-2-Methylmalate <=> 2-Methylmaleate. (R)-2-Methylmalate <=> 2-Methylmaleate + H2O (R03896, EC 4.2.1.35). Catalysed by 3-isopropylmalate/(R)-2-methylmalate dehydratase large subunit: leuC (ECB_00074); 3-isopropylmalate/(R)-2-methylmalate dehydratase small subunit: leuD (ECB_00073).
Step 3: 2-Methylmaleate <=> D-erythro-3-Methylmalate. 2-Methylmaleate + H2O <=> D-erythro-3-Methylmalate (R03898, EC 4.2.1.35). Catalysed by 3-isopropylmalate/(R)-2-methylmalate dehydratase large subunit: leuC; 3-isopropylmalate/(R)-2-methylmalate dehydratase small subunit: leuD.
Step 4: D-erythro-3-Methylmalate <=> 2-Oxobutanoate. 2-Oxobutanoate + CO2 + NADH + H+ <=> D-erythro-3-Methylmalate + NAD+ (R00994, EC 1.1.1.85). Catalysed by 3-isopropylmalate dehydrogenase: leuB (ECB_00075).

## Further reactions
- Pyruvate => (S)-2-Acetolactate. (S)-2-Acetolactate + CO2 <=> 2 Pyruvate (R00226, EC 2.2.1.6). Catalysed by acetolactate synthase I/II/III large subunit: ilvI (ECB_00079), ilvB (ECB_03555), ilvG (ECB_03646); acetolactate synthase I/III small subunit: ilvH (ECB_00080), ilvN (ECB_03554); acetolactate synthase II small subunit: ilvM (ECB_03647).
- Itaconate <=> Itaconyl-CoA. ATP + Itaconate + CoA <=> ADP + Orthophosphate + Itaconyl-CoA (R02404, EC 6.2.1.5). Catalysed by succinyl-CoA synthetase alpha subunit: sucD (ECB_00688); succinyl-CoA synthetase beta subunit: sucC (ECB_00687).
